One subsystem of Path2Models BMID000000141608, a genome-scale metabolic model of Desulfovibrio magneticus (strain ATCC 700980 / DSM 13731 / RS-1): 29 reactions and 60 genes.
The model assigns no subsystems; reactions are grouped by the KEGG pathway of their KEGG reaction, so a group may be only a fragment of its pathway. Arrows are two-way because the pipeline did not curate directions.

reaction | equation | compartment | EC | gene rule | PMID
isocitrate hydro-lyase (cis-aconitate-forming) | H2O + cis-aconitate(3-) <=> isocitrate(3-) | intracellular | 4.2.1.3 | DMR_39020 | -
isocitrate glyoxylate-lyase (succinate-forming) | isocitrate(3-) <=> succinate(2-) + glyoxylate | intracellular | 4.1.3.1 | DMR_26970 | -
acetyl-CoA:glyoxylate C-acetyltransferase (thioester-hydrolysing, carboxymethyl-forming) | H2O + acetyl-CoA(4-) + glyoxylate <=> H(+) + CoA + (S)-malate | intracellular | 2.3.3.9, 4.1.3.2 | DMR_26930 or MetaCyc_GHJL_2722_MONOMER | -
(S)-Malate:CoA ligase (ADP-forming) | CoA + ATP + (S)-malate <=> (S)-malyl-CoA + ADP + phosphate | intracellular | 6.2.1.9 | MetaCyc_GHJL_1901_MONOMER | -
(3S)-3-carboxy-3-hydroxypropanoyl-CoA glyoxylate-lyase (acetyl-CoA-forming) | acetyl-CoA(4-) + glyoxylate <=> (S)-malyl-CoA | intracellular | 4.1.3.24 | - | -
(S)-malate:NAD+ oxidoreductase | H(+) + NADH(2-) + oxaloacetate <=> NAD(+) + (S)-malate | intracellular | 1.1.1.299, 1.1.1.37, 1.1.1.38 | - | -
D-Glycerate:NAD+ 2-oxidoreductase | H(+) + NADH(2-) + 3-hydroxypyruvate <=> D-glycerate + NAD(+) | intracellular | 1.1.1.26, 1.1.1.29, 1.1.1.79, 1.1.1.81 | DMR_28270 | -
D-Glycerate:NADP+ 2-oxidoreductase | H(+) + 3-hydroxypyruvate + NADPH <=> D-glycerate + NADP(+) | intracellular | 1.1.1.79, 1.1.1.81, 1.1.1.92 | DMR_28270 or MetaCyc_GHJL_2856_MONOMER | -
(R)-Glycerate:NAD+ oxidoreductase | H(+) + NADH(2-) + 2-hydroxy-3-oxopropanoate <=> D-glycerate + NAD(+) | intracellular | 1.1.1.-, 1.1.1.60 | DMR_35000 or MetaCyc_GHJL_3546_MONOMER | -
(R)-Glycerate:NADP+ oxidoreductase | H(+) + 2-hydroxy-3-oxopropanoate + NADPH <=> D-glycerate + NADP(+) | intracellular | 1.1.1.60 | DMR_35000 or MetaCyc_GHJL_3546_MONOMER | -
glycolate:NADP+ oxidoreductase | H(+) + NADPH + glyoxylate <=> glycolate + NADP(+) | intracellular | 1.1.1.26, 1.1.1.79 | DMR_07460 or DMR_07470 or DMR_20050 or DMR_20060 | -
Glycolate:oxygen 2-oxidoreductase | hydrogen peroxide + glyoxylate <=> glycolate + dioxygen | intracellular | 1.1.3.-, 1.1.3.15 | DMR_07460 or DMR_07470 or DMR_20050 or DMR_20060 | -
2-Phosphoglycolate phosphohydrolase | H2O + 2-phosphonatoglycolate(3-) <=> glycolate + phosphate | intracellular | 3.1.3.18 | DMR_43230 | -
Glycolate:NAD+ oxidoreductase | H(+) + NADH(2-) + glyoxylate <=> glycolate + NAD(+) | intracellular | 1.1.1.26, 1.1.1.29, 1.1.1.79 | DMR_07460 or DMR_07470 or DMR_20050 or DMR_20060 | -
glycolate:acceptor 2-oxidoreductase | AH2 + glyoxylate <=> glycolate + an oxidized electron acceptor | intracellular | 1.1.99.14 | DMR_07460 or DMR_07470 or DMR_20050 or DMR_20060 | -
Formate:NAD+ oxidoreductase | formate + NAD(+) <=> NADH(2-) + CO(2) | intracellular | 1.2.1.2 | DMR_15740 or DMR_15750 or DMR_15760 or DMR_24440 or DMR_24450 or DMR_24460 or DMR_37450 or DMR_37460 or DMR_43540 or MetaCyc_GHJL_1587_MONOMER or MetaCyc_GHJL_1588_MONOMER or MetaCyc_GHJL_1589_MONOMER or MetaCyc_GHJL_2471_MONOMER or MetaCyc_GHJL_2472_MONOMER or MetaCyc_GHJL_2473_MONOMER or MetaCyc_GHJL_3793_MONOMER or MetaCyc_GHJL_3794_MONOMER or MetaCyc_GHJL_4409_MONOMER or MetaCyc_GHJL_4410_MONOMER | -
glycine synthase | glycine + (6S)-5,6,7,8-tetrahydrofolate + NAD(+) <=> NADH(2-) + CO(2) + NH4(+) + (6R)-5,10-methylenetetrahydrofolate | intracellular | 1.4.4.2, 1.8.1.4, 2.1.2.10 | DMR_31770 or DMR_18240 or MetaCyc_GHJL_3543_MONOMER | -
Formate:ferricytochrome-b1 oxidoreductase | H(+) + CO(2) + ferrocytochrome b1 <=> formate + ferricytochrome b1 | intracellular | 1.2.2.1 | MetaCyc_GHJL_1587_MONOMER or MetaCyc_GHJL_1588_MONOMER or MetaCyc_GHJL_1589_MONOMER or MetaCyc_GHJL_2471_MONOMER or MetaCyc_GHJL_2472_MONOMER or MetaCyc_GHJL_2473_MONOMER or MetaCyc_GHJL_3793_MONOMER or MetaCyc_GHJL_3794_MONOMER or MetaCyc_GHJL_4409_MONOMER or MetaCyc_GHJL_4410_MONOMER | -
N-Formyl-L-kynurenine amidohydrolase | H(+) + L-kynurenine zwitterion + formate <=> N-formyl-L-kynurenine zwitterion + H2O | intracellular | 3.5.1.9 | DMR_21530 | -
10-Formyltetrahydrofolate amidohydrolase | H2O + 10-formyltetrahydrofolate(2-) <=> H(+) + formate + (6S)-5,6,7,8-tetrahydrofolate | intracellular | 3.5.1.10 | DMR_12050 or MetaCyc_GHJL_1216_MONOMER | -
5,10-Methylenetetrahydrofolate:glycine hydroxymethyltransferase | (6R)-5,10-methylenetetrahydrofolate + H2O + glycine <=> L-serine + (6S)-5,6,7,8-tetrahydrofolate | intracellular | 2.1.2.1 | DMR_14920 or DMR_39990 or DMR_18240 or MetaCyc_GHJL_1504_MONOMER or MetaCyc_GHJL_4052_MONOMER | -
L-Serine:glyoxylate aminotransferase | L-serine + glyoxylate <=> glycine + 3-hydroxypyruvate | intracellular | 2.6.1.45 | DMR_14920 or DMR_39990 or MetaCyc_GHJL_3352_MONOMER | -
hydroxypyruvate aldose-ketose-isomerase | 3-hydroxypyruvate <=> 2-hydroxy-3-oxopropanoate | intracellular | 5.3.1.22 | DMR_35010 or MetaCyc_GHJL_3547_MONOMER | -
L-Glutamate:ammonia ligase (ADP-forming) | H(+) + L-glutamine zwitterion + ADP + phosphate <=> NH4(+) + ATP + L-glutamate | intracellular | 6.3.1.2 | DMR_06110 or DMR_10730 or MetaCyc_GHJL_617_MONOMER or MetaCyc_GHJL_1084_MONOMER | -
L-glutamate:ferredoxin oxidoreductase (transaminating) | 2 H(+) + 2 reduced ferredoxin + 2-oxoglutarate + L-glutamine zwitterion <=> 2 oxidized ferredoxin + 2 L-glutamate | intracellular | 1.4.7.1 | MetaCyc_GHJL_3136_MONOMER or MetaCyc_GHJL_4659_MONOMER | -
hydrogen-peroxide:hydrogen-peroxide oxidoreductase | 2 H2O + dioxygen <=> 2 hydrogen peroxide | intracellular | 1.11.1.21, 1.11.1.6 | DMR_34220 or MetaCyc_GHJL_3467_MONOMER | -
citrate hydro-lyase (cis-aconitate-forming) | H2O + cis-aconitate(3-) <=> citrate | intracellular | 4.2.1.3, 4.2.1.4 | DMR_39020 or MetaCyc_GHJL_3955_MONOMER | -
acetyl-CoA:oxaloacetate C-acetyltransferase (thioester-hydrolysing) | H2O + acetyl-CoA(4-) + oxaloacetate <=> H(+) + CoA + citrate | intracellular | 2.3.3.1, 2.3.3.3, 4.1.3.7 | DMR_15780 or MetaCyc_GHJL_1591_MONOMER or MetaCyc_GHJL_2777_MONOMER | -
(R,R)-tartrate hydro-lyase (oxaloacetate-forming) | H2O + oxaloacetate <=> L-tartrate | intracellular | 4.2.1.32, 4.2.1.81 | MetaCyc_GHJL_580_MONOMER or MetaCyc_GHJL_3476_MONOMER | -

Genes: DMR_39020, MetaCyc_GHJL_3955_MONOMER, DMR_15780, MetaCyc_GHJL_1591_MONOMER, MetaCyc_GHJL_2777_MONOMER, DMR_06110, DMR_10730, MetaCyc_GHJL_617_MONOMER, MetaCyc_GHJL_1084_MONOMER, DMR_14920, DMR_39990, DMR_18240, MetaCyc_GHJL_1504_MONOMER, MetaCyc_GHJL_4052_MONOMER, DMR_28270, MetaCyc_GHJL_2856_MONOMER, DMR_21530, DMR_26930, MetaCyc_GHJL_2722_MONOMER, DMR_35010, MetaCyc_GHJL_3547_MONOMER, DMR_26970, DMR_12050, MetaCyc_GHJL_1216_MONOMER, DMR_07460, DMR_07470, DMR_20050, DMR_20060, DMR_15740, DMR_15750, DMR_15760, DMR_24440, DMR_24450, DMR_24460, DMR_37450, DMR_37460, DMR_43540, MetaCyc_GHJL_1587_MONOMER, MetaCyc_GHJL_1588_MONOMER, MetaCyc_GHJL_1589_MONOMER, MetaCyc_GHJL_2471_MONOMER, MetaCyc_GHJL_2472_MONOMER, MetaCyc_GHJL_2473_MONOMER, MetaCyc_GHJL_3793_MONOMER, MetaCyc_GHJL_3794_MONOMER, MetaCyc_GHJL_4409_MONOMER, MetaCyc_GHJL_4410_MONOMER, DMR_35000, MetaCyc_GHJL_3546_MONOMER, DMR_43230, DMR_31770, MetaCyc_GHJL_3543_MONOMER, DMR_34220, MetaCyc_GHJL_3467_MONOMER, MetaCyc_GHJL_3352_MONOMER, MetaCyc_GHJL_580_MONOMER, MetaCyc_GHJL_3476_MONOMER, MetaCyc_GHJL_3136_MONOMER, MetaCyc_GHJL_4659_MONOMER, MetaCyc_GHJL_1901_MONOMER

Subsystem: Glyoxylate and dicarboxylate metabolism